Lactobacillus salivarius strain 01M14315 (Tjmoutinho/Lactobacillus): Folate biosynthesis
Organism: Ligilactobacillus salivarius
7 reactions and 3 genes.
The model file names no subsystems; reactions are grouped by the subsystem or pathway that their identifiers have in BiGG, VMH, KEGG or MetaCyc, so a group may be only a fragment of its pathway.

reaction | equation | compartment | EC | gene rule | PMID
rxn00302_c: GTP 8,9-hydrolase | H2O + GTP => Formamidopyrimidine nucleoside triphosphate | cytosol | 3.5.4.16 | 1624__SBML_DOTHSBML_DOT__peg_._741 | -
rxn03419_c: formamidopyrimidine nucleoside triphosphate amidohydrolase | H2O + Formamidopyrimidine nucleoside triphosphate <=> Formate + H+ + 2,5-Diaminopyrimidine nucleoside triphosphate | cytosol | 3.5.4.16 | 1624__SBML_DOTHSBML_DOT__peg_._741 | -
rxn03421_c: 2,5-Diaminopyrimidine nucleoside triphosphate mutase | 2,5-Diaminopyrimidine nucleoside triphosphate <=> 2,5-Diamino-6-(5'-triphosphoryl-3',4'-trihydroxy-2'-oxopentyl)- amino-4-oxopyrimidine | cytosol | 3.5.4.16 | 1624__SBML_DOTHSBML_DOT__peg_._741 | -
rxn03174_c: 2-Amino-4-hydroxy-6-(erythro-1,2,3-trihydroxypropyl) dihydropteridine triphosphate hydrolase | 2,5-Diamino-6-(5'-triphosphoryl-3',4'-trihydroxy-2'-oxopentyl)- amino-4-oxopyrimidine => H2O + 7,8-Dihydroneopterin 3'-triphosphate | cytosol | 3.5.4.16 | 1624__SBML_DOTHSBML_DOT__peg_._741 | -
rxn03167_c: 2-Amino-4-hydroxy-6-(erythro-1,2,3-trihydroxypropyl) dihydropteridine triphosphate phosphohydrolase (alkaline optimum) | 3 H2O + 7,8-Dihydroneopterin 3'-triphosphate => 3 Phosphate + 3 H+ + Dihydroneopterin | cytosol | 3.1.3.1 | 1624__SBML_DOTHSBML_DOT__peg_._1063 | -
rxn01603_c: 7,8-dihydropteroate:L-glutamate ligase (ADP-forming) | ATP + L-Glutamate + Dihydropteroate => ADP + Phosphate + H+ + Dihydrofolate | cytosol | 6.3.2.12, 6.3.2.17 | 1624__SBML_DOTHSBML_DOT__peg_._813 and 1624__SBML_DOTHSBML_DOT__peg_._813 | -
rxn00689_c: Tetrahydrofolate:L-glutamate gamma-ligase (ADP-forming) | ATP + L-Glutamate + Tetrahydrofolate => ADP + Phosphate + H+ + THF-L-glutamate | cytosol | 6.3.2.17 | 1624__SBML_DOTHSBML_DOT__peg_._813 and 1624__SBML_DOTHSBML_DOT__peg_._813 | -

Genes: 1624__SBML_DOTHSBML_DOT__peg_._741, 1624__SBML_DOTHSBML_DOT__peg_._1063, 1624__SBML_DOTHSBML_DOT__peg_._813